Pentose and glucuronate interconversions in Lactobacillus paracasei subsp paracasei Lpp226
Subsystem of AGORA2 Lactobacillus paracasei subsp paracasei Lpp226, a genome-scale metabolic model of Lactobacillus paracasei subsp paracasei Lpp226, version 2.01. It holds 17 reactions and 25 genes.
Reactions are grouped by the subsystem they have in other AGORA2 strains.

reaction | equation | compartment | EC | gene rule | PMID
D-Arabinonate hydro-lyase | D-Arabinonate <=> 2-Dehydro-3-deoxy-D-xylonate + H2O | cytoplasm | - | WP_016388858.1 | -
L-arabinitol:NADP oxidoreductase | L-arabinitol + NADP+ <=> L-arabinose + H+ + NADPH | cytoplasm | 1.1.1.21 | LPP226_RS02225 | -
L-arabinose isomerase | L-arabinose <=> L-Ribulose | cytoplasm | 5.3.1.4 | LPP226_RS03265 or LPP226_RS03680 or WP_012490883.1 or WP_012491089.1 | -
2-dehydro-3-deoxygluconokinase | 2-Dehydro-3-deoxy-D-gluconate + ATP => 2-Dehydro-3-deoxy-D-gluconate 6-phosphate + ADP + H+ | cytoplasm | 2.7.1.178, 2.7.1.45 | LPP226_RS03405 or LPP226_RS12675 | -
2-deoxy-D-gluconate 3-dehydrogenase | 2-Dehydro-3-deoxy-D-gluconate + NAD+ <=> 2,5-Diketo-3-deoxy-D-gluconate + H+ + NADH | cytoplasm | - | LPP226_RS10815 or WP_003563502.1 or WP_003567943.1 | -
2-deoxy-D-gluconate 3-dehydrogenase | 2-Deoxy-D-gluconate + NAD+ <=> 3-Dehydro-2-deoxy-D-gluconate + H+ + NADH | cytoplasm | - | LPP226_RS10815 or WP_003563502.1 or WP_003567943.1 | -
D ribose aldose ketose isomerase | D-ribose <=> D-ribulose | cytoplasm | - | LPP226_RS11815 | -
GDP-mannose phyrophosphatase | GDP-alpha-D-mannose(2-) + H2O => GMP + 2 H+ + D-Mannose 1-phosphate | cytoplasm | 3.6.1.-, 3.6.1.21 | WP_016388847.1 | -
ATP:D-galacturonate 1-phosphotransferase | ATP + D-Galacturonate <=> ADP + D-Galacturonate 1-phosphate | cytoplasm | - | WP_003575382.1 | -
D-Ribitol-5-phosphate:NAD+ 2-oxidoreductase | NAD+ + D Ribitol 5 phosphate <=> 2 H+ + NADH + D-ribulose 5-phosphate(2-) | cytoplasm | - | WP_012492113.1 | -
arabinose-5-phosphate isomerase | D-ribulose 5-phosphate(2-) <=> D-Arabinose 5-phosphate | cytoplasm | 5.3.1.13 | LPP226_RS10820 | -
D-Ribitol-5-phosphate:NADP+ 2-oxidoreductase | NADP+ + D Ribitol 5 phosphate <=> 2 H+ + NADPH + D-ribulose 5-phosphate(2-) | cytoplasm | - | WP_012492113.1 | -
L-ribulose-5-phosphate 3-epimerase | L-Ribulose 5-phosphate <=> L-Xylulose 5-phosphate | cytoplasm | - | 1256226.3.1889_38.peg or 1256226.3.2905_38.peg | -
L-ribulose-phosphate 4-epimerase | L-Ribulose 5-phosphate <=> D-xylulose 5-phosphate(2-) | cytoplasm | 5.1.3.4 | WP_003568027.1 or LPP226_RS00595 | -
Rhamnulose-1-phosphate aldolase (xylulose-1-phosphate) | L-Xylulose 1-phosphate => Dihydroxyacetone phosphate + glycolaldehyde | cytoplasm | 4.1.2.19 | LPP226_RS07970 or LPP226_RS00680 | -
UDPglucoseNAD+ oxidoreductase | H2O + 2 NAD+ + UDPglucose <=> 3 H+ + 2 NADH + UDP-D-glucuronate | cytoplasm | 1.1.1.22 | - | -
xylose isomerase | aldehydo-D-xylose <=> D-xylulose | cytoplasm | 5.3.1.5 | WP_016370571.1 or WP_016370297.1 or LPP226_RS10305 | -

Genes: LPP226_RS10820, WP_016388858.1, LPP226_RS02225, LPP226_RS03265, LPP226_RS03680, WP_012490883.1, WP_012491089.1, LPP226_RS03405, LPP226_RS12675, LPP226_RS10815, WP_003563502.1, WP_003567943.1, LPP226_RS11815, WP_016388847.1, WP_003575382.1, WP_012492113.1, 1256226.3.1889_38.peg, 1256226.3.2905_38.peg, WP_003568027.1, LPP226_RS00595, LPP226_RS07970, LPP226_RS00680, WP_016370571.1, WP_016370297.1, LPP226_RS10305